Pathway: Glycerolipid metabolism - Chlamydia psittaci C19/98
KEGG pathway chc00561
Organism: Chlamydia psittaci C19/98 (Prokaryotes > Bacteria > Chlamydiota > Chlamydia)
The steps and any description are KEGG's general ones. This genome's genes are matched to them by orthology.
Class: Metabolism > Lipid metabolism

## Triacylglycerol biosynthesis (module M00089, partly present)
Step 1: sn-Glycerol 3-phosphate => 1-Acyl-sn-glycerol 3-phosphate. sn-Glycerol 3-phosphate + Acyl-CoA <=> 1-Acyl-sn-glycerol 3-phosphate + CoA (R00851, EC 2.3.1.15). Catalysed by glycerol-3-phosphate O-acyltransferase: CPS0C_0879.
Step 2: 1-Acyl-sn-glycerol 3-phosphate => Phosphatidate. Phosphatidate + CoA <=> 1-Acyl-sn-glycerol 3-phosphate + Acyl-CoA (R02241, EC 2.3.1.51). Catalysed by 1-acyl-sn-glycerol-3-phosphate acyltransferase: CPS0C_0198, CPS0C_0912.
Step 3: Phosphatidate => 1,2-Diacyl-sn-glycerol. Reaction R02239. No gene is listed for this step.
Step 4: 1,2-Diacyl-sn-glycerol => Triacylglycerol. Reaction R02251. No gene is listed for this step.

## Further reactions
- Acyl-[acyl-carrier protein] => Acyl phosphate. Acyl-[acyl-carrier protein] + Orthophosphate <=> Acyl phosphate + Acyl-carrier protein (R12240, EC 2.3.1.274). Catalysed by phosphate acyltransferase: plsX (CPS0C_0875).
